A KEGG organism pathway
Organism: Streptococcus pyogenes M1 GAS (serotype M1) (Prokaryotes > Bacteria > Bacilli > Streptococcus)
Derived from the reference map by orthology, which does not show that the pathway is active here.

Genes:
* eno (SPy_0731): putative enolase [K01689; EC 4.2.1.11]
* pnpA (SPy_1946): putative polynucleotide phosphorylase, alpha chain [K00962; EC 2.7.7.8]
* SPy_0503: putative exoribonuclease R [K12573; EC 3.1.13.1]
* deaD (SPy_1415): putative ATP-dependent RNA helicase [K05592; EC 5.6.2.7]
* SPy_1633: conserved hypothetical protein [K18682; EC 3.1.-.-]
* SPy_1020: conserved hypothetical protein [K12574; EC 3.1.-.-]
* SPy_1876: conserved hypothetical protein [K12574; EC 3.1.-.-]
* pfk (SPy_1283): putative 6-phosphofructokinase [K00850; EC 2.7.1.11]
* dnaK (SPy_1760): heat shock protein 70 [K04043]
* groEL (SPy_2070): heat shock protein (chaperonin) [K04077; EC 5.6.1.7]

Name of this pathway: RNA degradation - Streptococcus pyogenes M1 GAS (serotype M1)
KEGG pathway spy03018
Class: Genetic Information Processing > Folding, sorting and degradation
